Valine degradation in Staphylococcus aureus subsp. aureus Mu3
Subsystem of Staphylococcus_aureus_subsp._aureus_Mu3_SEED_model (yw595/SEED), a genome-scale metabolic model of Staphylococcus aureus subsp. aureus Mu3. It holds 5 reactions and 5 genes.

- H2O + Methacrylyl-CoA ⇌ (S)-3-Hydroxyisobutyryl-CoA in the cytosol. (S)-3-Hydroxyisobutyryl-CoA hydro-lyase (EC 4.2.1.17), encoded by peg.210.
- Dihydrolipoamide + Isobutyryl-CoA ⇌ CoA + S-(2-Methylpropionyl)-dihydrolipoamide in the cytosol. 2-methylpropanoyl-CoA:enzyme N6-(dihydrolipoyl)lysine (EC 2.3.1.168), encoded by peg.1398.
- Lipoamide + 2-Methyl-1-hydroxypropyl-TPP ⇌ TPP + S-(2-Methylpropionyl)-dihydrolipoamide in the cytosol. rxn07431 (EC 1.2.4.4), encoded by peg.1399 and peg.1400 and peg.1399.
- TPP + H+ + 3-Methyl-2-oxobutanoate → CO2 + 2-Methyl-1-hydroxypropyl-TPP in the cytosol. rxn07430 (EC 1.2.4.4), encoded by peg.1399 and peg.1400 and peg.1399.
- NAD + 3-Hydroxyisobutyrate ⇌ NADH + H+ + 3-Oxo-2-methylpropanoate in the cytosol. 3-Hydroxy-2-methylpropanoate:NAD+ oxidoreductase (EC 1.1.1.31), encoded by (peg.210) or (peg.2153).